Pathway: Metabolic pathways - Hydrogenovibrio marinus (part 3 of 6)
KEGG pathway hmar01100
Organism: Hydrogenovibrio marinus (Prokaryotes > Bacteria > other Gammaproteobacteria > Hydrogenovibrio)
Projected from a reference pathway through KEGG orthologs, so not all of it need apply to this organism.

[Glycine cleavage system (module M00621, complete in this genome)]
Step 4: From the substrate of step 2: Glycine + Tetrahydrofolate <=> Ammonia + 5,10-Methylenetetrahydrofolate. Glycine + Tetrahydrofolate + NAD+ <=> 5,10-Methylenetetrahydrofolate + Ammonia + CO2 + NADH + H+ (R01221, EC 1.4.1.27). Catalysed by glycine cleavage system P protein (glycine dehydrogenase): gcvP; dihydrolipoyl dehydrogenase: lpdA, HVMH_1613; glycine cleavage system T protein (aminomethyltransferase): gcvT; glycine cleavage system H protein: gcvH_1 (HVMH_0410), gcvH_2 (HVMH_0871).

[Leucine biosynthesis, 2-oxoisovalerate => 2-oxoisocaproate (module M00432, complete in this genome)]
Step 1: 3-Methyl-2-oxobutanoic acid + Acetyl-CoA <=> alpha-Isopropylmalate. alpha-Isopropylmalate + CoA <=> Acetyl-CoA + 3-Methyl-2-oxobutanoic acid + H2O (R01213, EC 2.3.3.13). Catalysed by 2-isopropylmalate synthase: leuA (HVMH_0750), leuA-2 (HVMH_2002).
Step 2: alpha-Isopropylmalate => (2R,3S)-3-Isopropylmalate. alpha-Isopropylmalate <=> 2-Isopropylmaleate + H2O (R03968, EC 4.2.1.33). Catalysed by 3-isopropylmalate/(R)-2-methylmalate dehydratase large subunit: leuC (HVMH_1597); 3-isopropylmalate/(R)-2-methylmalate dehydratase small subunit: leuD (HVMH_1596). Then: (2R,3S)-3-Isopropylmalate <=> 2-Isopropylmaleate + H2O (R04001, EC 4.2.1.33). Catalysed by 3-isopropylmalate/(R)-2-methylmalate dehydratase large subunit: leuC; 3-isopropylmalate/(R)-2-methylmalate dehydratase small subunit: leuD.
Step 3: (2R,3S)-3-Isopropylmalate <=> 4-Methyl-2-oxopentanoate. (2R,3S)-3-Isopropylmalate + NAD+ <=> (2S)-2-Isopropyl-3-oxosuccinate + NADH + H+ (R04426, EC 1.1.1.85). Catalysed by 3-isopropylmalate dehydrogenase: leuB (HVMH_1595). Then: 4-Methyl-2-oxopentanoate + CO2 <=> (2S)-2-Isopropyl-3-oxosuccinate (R01652). Non-enzymatic.

[Fatty acid biosynthesis, initiation (module M00082, complete in this genome)]
Step 1: Acetyl-CoA <=> Malonyl-CoA. ATP + Acetyl-CoA + HCO3- <=> ADP + Orthophosphate + Malonyl-CoA (R00742, EC 6.4.1.2). Catalysed by acetyl-CoA carboxylase, biotin carboxylase subunit: HVMH_1942; acetyl-CoA carboxylase carboxyl transferase subunit alpha: accA (HVMH_1267); acetyl-CoA carboxylase carboxyl transferase subunit beta: accD (HVMH_1587); acetyl-CoA carboxylase biotin carboxyl carrier protein: HVMH_1941.
Step 2: Malonyl-CoA <=> Malonyl-[acyl-carrier protein]. Malonyl-CoA + Acyl-carrier protein <=> CoA + Malonyl-[acyl-carrier protein] (R01626, EC 2.3.1.39). Catalysed by [acyl-carrier-protein] S-malonyltransferase: HVMH_1630.
Step 3: From the substrate of step 1: Acetyl-CoA <=> Acetyl-[acyl-carrier protein]. Reaction R01624. No gene is listed for this step.
Step 4: Acetyl-[acyl-carrier protein] + Malonyl-[acyl-carrier protein] <=> Acetoacetyl-[acp]. Reaction R04355 (fabB, fabF), as in step 1 of module M00083.
- Alternative to steps 3-4: Acetyl-CoA + Malonyl-[acyl-carrier protein] <=> Acetoacetyl-[acp]. Acetyl-CoA + Malonyl-[acyl-carrier protein] <=> Acetoacetyl-[acp] + CoA + CO2 (R10707, EC 2.3.1.180). Catalysed by 3-oxoacyl-[acyl-carrier-protein] synthase III: fabH (HVMH_1631).

[Glycogen biosynthesis, glucose-1P => glycogen/starch (module M00854, complete in this genome)]
Step 1: D-Glucose 1-phosphate <=> UDP-glucose. UTP + D-Glucose 1-phosphate <=> Diphosphate + UDP-glucose (R00289, EC 2.7.7.9). Catalysed by UTP--glucose-1-phosphate uridylyltransferase: galU (HVMH_0746).
Step 2: UDP-glucose <=> Amylose. Reaction R00292. No gene is listed for this step.
Step 3: From the substrate of step 1: D-Glucose 1-phosphate <=> ADP-glucose. ATP + D-Glucose 1-phosphate <=> Diphosphate + ADP-glucose (R00948, EC 2.7.7.27). Catalysed by glucose-1-phosphate adenylyltransferase: glgC (HVMH_1338).
Step 4: ADP-glucose <=> Amylose. ADP-glucose + Amylose <=> ADP + Amylose (R02421, EC 2.4.1.21). Catalysed by starch synthase: glgA (HVMH_1334).
Step 5: Amylose <=> Starch (R02110, EC 2.4.1.18). Catalysed by 1,4-alpha-glucan branching enzyme: glgB (HVMH_1335).

[Lipoic acid biosynthesis, plants and bacteria, octanoyl-ACP => dihydrolipoyl-E2/H (module M00881, complete in this genome)]
Step 1: Octanoyl-[acp] <=> [Lipoyl-carrier protein E2]-N6-octanoyl-L-lysine. Octanoyl-[acp] + Lipoyl-carrier protein E2 <=> [Lipoyl-carrier protein E2]-N6-octanoyl-L-lysine + Acyl-carrier protein (R12427, EC 2.3.1.181). Catalysed by lipoyl(octanoyl) transferase: lipB (HVMH_1856).
Step 2: [Lipoyl-carrier protein E2]-N6-octanoyl-L-lysine <=> Enzyme N6-(dihydrolipoyl)lysine. [Lipoyl-carrier protein E2]-N6-octanoyl-L-lysine + [Fe-S] cluster scaffold protein carrying a [4Fe-4S]2+ cluster + 2 S-Adenosyl-L-methionine + 2 Reduced [2Fe-2S] ferredoxin + 8 H+ <=> Enzyme N6-(dihydrolipoyl)lysine + [Fe-S] cluster scaffold protein + 2 Hydrogen sulfide + 4 Fe2+ + 2 L-Methionine + 2 5'-Deoxyadenosine + 2 Oxidized [2Fe-2S] ferredoxin (R12423, EC 2.8.1.8). Catalysed by lipoyl synthase: lipA (HVMH_1857).
Step 3: From the substrate of step 1: Octanoyl-[acp] <=> [Glycine cleavage system H]-N6-octanoyl-L-lysine. Octanoyl-[acp] + Glycine cleavage system H <=> [Glycine cleavage system H]-N6-octanoyl-L-lysine + Acyl-carrier protein (R12428, EC 2.3.1.181). Catalysed by lipoyl(octanoyl) transferase: lipB.
Step 4: [Glycine cleavage system H]-N6-octanoyl-L-lysine <=> Dihydrolipoylprotein. [Glycine cleavage system H]-N6-octanoyl-L-lysine + [Fe-S] cluster scaffold protein carrying a [4Fe-4S]2+ cluster + 2 S-Adenosyl-L-methionine + 2 Reduced [2Fe-2S] ferredoxin + 8 H+ <=> Dihydrolipoylprotein + [Fe-S] cluster scaffold protein + 2 Hydrogen sulfide + 4 Fe2+ + 2 L-Methionine + 2 5'-Deoxyadenosine + 2 Oxidized [2Fe-2S] ferredoxin (R12424, EC 2.8.1.8). Catalysed by lipoyl synthase: lipA.

[GDP-L-Col biosynthesis, GDP-Man => GDP-L-Col (module M01017, complete in this genome)]
Step 1: GDP-mannose <=> GDP-4-dehydro-6-deoxy-D-mannose. GDP-mannose <=> GDP-4-dehydro-6-deoxy-D-mannose + H2O (R00888, EC 4.2.1.47). Catalysed by GDPmannose 4,6-dehydratase: gmd (HVMH_0581).
Step 2: GDP-4-dehydro-6-deoxy-D-mannose <=> GDP-4-dehydro-3,6-dideoxy-alpha-D-mannose. GDP-4-dehydro-6-deoxy-D-mannose + L-Glutamate <=> GDP-4-dehydro-3,6-dideoxy-alpha-D-mannose + 2-Oxoglutarate + Ammonia (R11409, EC 4.2.1.168). Catalysed by GDP-4-dehydro-6-deoxy-alpha-D-mannose 3-dehydratase: HVMH_0583.
Step 3: GDP-4-dehydro-3,6-dideoxy-alpha-D-mannose <=> GDP-beta-L-colitose. GDP-beta-L-colitose + NAD+ <=> GDP-4-dehydro-3,6-dideoxy-alpha-D-mannose + NADH + H+ (R10420, EC 1.1.1.356). Catalysed by GDP-L-colitose synthase: fcl (HVMH_0582). Alternatively: GDP-beta-L-colitose + NADP+ <=> GDP-4-dehydro-3,6-dideoxy-alpha-D-mannose + NADPH + H+ (R10421, EC 1.1.1.356). Catalysed by GDP-L-colitose synthase: fcl.

[UDP-MurNAc biosynthesis, anhMurNAc => UDP-MurNAc (module M00996, complete in this genome)]
Step 1: 1,6-Anhydro-N-acetyl-beta-muramate <=> N-Acetylmuramic acid 6-phosphate. ATP + 1,6-Anhydro-N-acetyl-beta-muramate + H2O <=> ADP + N-Acetylmuramic acid 6-phosphate (R12755, EC 2.7.1.170). Catalysed by anhydro-N-acetylmuramic acid kinase: anmK (HVMH_0380).
Step 2: N-Acetylmuramic acid 6-phosphate <=> N-Acetylmuramate. N-Acetylmuramic acid 6-phosphate + H2O <=> N-Acetylmuramate + Orthophosphate (R11785, EC 3.1.3.105). Catalysed by N-acetyl-D-muramate 6-phosphate phosphatase: gph-1 (HVMH_1195).
Step 3: N-Acetylmuramate <=> N-Acetylmuramic acid alpha-1-phosphate. N-Acetylmuramate + ATP <=> N-Acetylmuramic acid alpha-1-phosphate + ADP (R11024, EC 2.7.1.221). Catalysed by N-acetylmuramate 1-kinase: HVMH_0689.
Step 4: N-Acetylmuramic acid alpha-1-phosphate <=> UDP-N-acetylmuramate. N-Acetylmuramic acid alpha-1-phosphate + UTP <=> UDP-N-acetylmuramate + Diphosphate (R11025, EC 2.7.7.99). Catalysed by N-acetyl-alpha-D-muramate 1-phosphate uridylyltransferase: HVMH_0690.

[Proline biosynthesis, glutamate => proline (module M00015, complete in this genome)]
Step 1: L-Glutamate <=> L-Glutamyl 5-phosphate. ATP + L-Glutamate <=> ADP + L-Glutamyl 5-phosphate (R00239, EC 2.7.2.11). Catalysed by glutamate 5-kinase: proB (HVMH_0374).
Step 2: L-Glutamyl 5-phosphate <=> L-Glutamate 5-semialdehyde. L-Glutamate 5-semialdehyde + Orthophosphate + NADP+ <=> L-Glutamyl 5-phosphate + NADPH + H+ (R03313, EC 1.2.1.41). Catalysed by glutamate-5-semialdehyde dehydrogenase: proA (HVMH_1907).
Step 3: L-Glutamate 5-semialdehyde <=> (S)-1-Pyrroline-5-carboxylate. L-Glutamate 5-semialdehyde <=> (S)-1-Pyrroline-5-carboxylate + H2O (R03314). Non-enzymatic.
Step 4: (S)-1-Pyrroline-5-carboxylate <=> L-Proline. L-Proline + NADP+ <=> (S)-1-Pyrroline-5-carboxylate + NADPH + H+ (R01251, EC 1.5.1.2). Catalysed by pyrroline-5-carboxylate reductase: proC (HVMH_0422).

[Phosphatidylethanolamine (PE) biosynthesis, PA => PS => PE (module M00093, complete in this genome)]
Step 1: Phosphatidate <=> CDP-diacylglycerol. CTP + Phosphatidate <=> Diphosphate + CDP-diacylglycerol (R01799, EC 2.7.7.41). Catalysed by phosphatidate cytidylyltransferase: cdsA (HVMH_1283).
Step 2: CDP-diacylglycerol <=> Phosphatidylserine. CDP-diacylglycerol + L-Serine <=> CMP + Phosphatidylserine (R01800, EC 2.7.8.8). Catalysed by CDP-diacylglycerol---serine O-phosphatidyltransferase: pssA (HVMH_0749).
Step 3: Phosphatidylserine <=> Phosphatidylethanolamine. Phosphatidylserine <=> Phosphatidylethanolamine + CO2 (R02055, EC 4.1.1.65). Catalysed by phosphatidylserine decarboxylase: psd (HVMH_0965).

[Arginine biosynthesis, ornithine => arginine (module M00844, complete in this genome)]
Step 1: Carbamoyl phosphate + L-Ornithine <=> L-Citrulline. Carbamoyl phosphate + L-Ornithine <=> Orthophosphate + L-Citrulline (R01398, EC 2.1.3.3). Catalysed by ornithine carbamoyltransferase: argF (HVMH_0670).
Step 2: L-Citrulline + L-Aspartate <=> N-(L-Arginino)succinate. ATP + L-Citrulline + L-Aspartate <=> AMP + Diphosphate + N-(L-Arginino)succinate (R01954, EC 6.3.4.5). Catalysed by argininosuccinate synthase: argG (HVMH_0966).
Step 3: N-(L-Arginino)succinate <=> L-Arginine + Fumarate. N-(L-Arginino)succinate <=> Fumarate + L-Arginine (R01086, EC 4.3.2.1). Catalysed by argininosuccinate lyase: argH (HVMH_0106).

[C10-C20 isoprenoid biosynthesis, bacteria (module M00364, complete in this genome)]
Step 1: Dimethylallyl diphosphate + Isopentenyl diphosphate <=> Geranyl diphosphate. Dimethylallyl diphosphate + Isopentenyl diphosphate <=> Diphosphate + Geranyl diphosphate (R01658, EC 2.5.1.1). Catalysed by farnesyl diphosphate synthase: ispA (HVMH_1444).
Step 2: Geranyl diphosphate + Isopentenyl diphosphate <=> trans,trans-Farnesyl diphosphate. Geranyl diphosphate + Isopentenyl diphosphate <=> Diphosphate + trans,trans-Farnesyl diphosphate (R02003, EC 2.5.1.10). Catalysed by farnesyl diphosphate synthase: ispA.
Step 3: trans,trans-Farnesyl diphosphate + Isopentenyl diphosphate <=> Geranylgeranyl diphosphate. Reaction R02061. No gene is listed for this step.

[Glutathione biosynthesis, glutamate => glutathione (module M00118, complete in this genome)]
Step 1: L-Glutamate <=> gamma-L-Glutamyl-L-cysteine. ATP + L-Glutamate + L-Cysteine <=> ADP + Orthophosphate + gamma-L-Glutamyl-L-cysteine (R00894, EC 6.3.2.2). Catalysed by glutamate---cysteine ligase: HVMH_0436.
Step 2: gamma-L-Glutamyl-L-cysteine <=> Glutathione. ATP + gamma-L-Glutamyl-L-cysteine + Glycine <=> ADP + Orthophosphate + Glutathione (R00497, EC 6.3.2.3). Catalysed by glutathione synthase: gshB_1 (HVMH_0435), gshB_2 (HVMH_1821).

[Phosphate acetyltransferase-acetate kinase pathway, acetyl-CoA => acetate (module M00579, complete in this genome)]
Step 1: Acetyl-CoA <=> Acetyl phosphate. Acetyl-CoA + Orthophosphate <=> CoA + Acetyl phosphate (R00230, EC 2.3.1.8). Catalysed by phosphate acetyltransferase: pta (HVMH_1699).
Step 2: Acetyl phosphate <=> Acetate. ATP + Acetate <=> ADP + Acetyl phosphate (R00315, EC 2.7.2.1). Catalysed by acetate kinase: ackA (HVMH_1700).

[Citrate cycle (TCA cycle, Krebs cycle) (module M00009, partly present)]
Step 1: Acetyl-CoA + Oxaloacetate <=> Citrate. Reaction R00351 (HVMH_0379), as in step 1 of module M00010.
Step 2: Citrate <=> Isocitrate. Reaction R01325 (acnB), as in step 2 of module M00010. Then: Reaction R01900 (acnB), as in step 2 of module M00010. Alternatively: Reaction R01324 (acnB), as in step 2 of module M00010.
Step 3: Isocitrate <=> 2-Oxoglutarate. Reaction R01899 (HVMH_1117), as in step 3 of module M00010. Then: Reaction R00268 (HVMH_1117), as in step 3 of module M00010. Alternatively: Reaction R00267 (HVMH_1117), as in step 3 of module M00010.
Step 4: 2-Oxoglutarate + Enzyme N6-(lipoyl)lysine => [Dihydrolipoyllysine-residue succinyltransferase] S-succinyldihydrolipoyllysine. Reaction R00621 then R03316 or R01700. No gene is listed for this step.
Step 5: [Dihydrolipoyllysine-residue succinyltransferase] S-succinyldihydrolipoyllysine => Succinyl-CoA + Enzyme N6-(dihydrolipoyl)lysine. Reaction R02570. No gene is listed for this step.
Step 6: Enzyme N6-(dihydrolipoyl)lysine <=> Enzyme N6-(lipoyl)lysine. Enzyme N6-(dihydrolipoyl)lysine + NAD+ <=> Enzyme N6-(lipoyl)lysine + NADH + H+ (R07618, EC 1.8.1.4). Catalysed by dihydrolipoyl dehydrogenase: lpdA, HVMH_1613.
Step 7: Succinyl-CoA <=> Succinate. ATP + Succinate + CoA <=> ADP + Orthophosphate + Succinyl-CoA (R00405, EC 6.2.1.5). Catalysed by succinyl-CoA synthetase alpha subunit: sucD (HVMH_0971); succinyl-CoA synthetase beta subunit: sucC (HVMH_0970).
Step 8: Succinate <=> Fumarate. Quinone + Succinate <=> Hydroquinone + Fumarate (R02164, EC 1.3.5.1). Catalysed by succinate dehydrogenase flavoprotein subunit: sdhA (HVMH_2202); succinate dehydrogenase iron-sulfur subunit: sdhB (HVMH_2201); succinate dehydrogenase cytochrome b subunit: sdhC (HVMH_2204); succinate dehydrogenase membrane anchor subunit: HVMH_2203.
Step 9: Fumarate <=> (S)-Malate. (S)-Malate <=> Fumarate + H2O (R01082, EC 4.2.1.2). Catalysed by fumarate hydratase, class II: fumC-2 (HVMH_1440).
Step 10: (S)-Malate <=> Oxaloacetate. (S)-Malate + Quinone <=> Oxaloacetate + Hydroquinone (R00361, EC 1.1.5.4). Catalysed by malate dehydrogenase (quinone): mqo (HVMH_1998).

[Reductive pentose phosphate cycle (Calvin cycle) (module M00165, partly present)]
Step 1: CO2 + D-Ribulose 1,5-bisphosphate <=> 3-Phospho-D-glycerate. D-Ribulose 1,5-bisphosphate + CO2 + H2O <=> 2 3-Phospho-D-glycerate (R00024, EC 4.1.1.39). Catalysed by ribulose-bisphosphate carboxylase large chain: cbbL2 (HVMH_0195), cbbM (HVMH_1951), cbbL1 (HVMH_2031); ribulose-bisphosphate carboxylase small chain: cbbS2 (HVMH_0196), cbbS1 (HVMH_2030).
Step 2: 3-Phospho-D-glycerate <=> 3-Phospho-D-glyceroyl phosphate. Reaction R01512 (pgk), as in step 7 of module M00001.
Step 3: 3-Phospho-D-glyceroyl phosphate <=> D-Glyceraldehyde 3-phosphate. Reaction R01061 (gap), as in step 6 of module M00001.
Step 4: D-Glyceraldehyde 3-phosphate <=> Glycerone phosphate. Reaction R01015 (tpiA), as in step 5 of module M00001.
Step 5: D-Glyceraldehyde 3-phosphate + Glycerone phosphate <=> D-Fructose 1,6-bisphosphate. Reaction R01068 (fba), as in step 4 of module M00001.
Step 6: D-Fructose 1,6-bisphosphate <=> D-Fructose 6-phosphate. D-Fructose 1,6-bisphosphate + H2O <=> D-Fructose 6-phosphate + Orthophosphate (R00762, EC 3.1.3.11). Catalysed by fructose-1,6-bisphosphatase I: fbp (HVMH_1617).
Step 7: D-Fructose 6-phosphate + D-Glyceraldehyde 3-phosphate <=> D-Erythrose 4-phosphate + D-Xylulose 5-phosphate (R01067, EC 2.2.1.1). Catalysed by transketolase: tkt1 (HVMH_0296).
Step 8: D-Erythrose 4-phosphate + Glycerone phosphate <=> Sedoheptulose 1,7-bisphosphate. Sedoheptulose 1,7-bisphosphate <=> Glycerone phosphate + D-Erythrose 4-phosphate (R01829, EC 4.1.2.13). Catalysed by fructose-bisphosphate aldolase, class II: fba.
Step 9: From the product of step 7: D-Erythrose 4-phosphate + D-Fructose 6-phosphate <=> Sedoheptulose 7-phosphate + D-Glyceraldehyde 3-phosphate. Reaction R08575. No gene is listed for this step.
Step 10: From the product of step 8: Sedoheptulose 1,7-bisphosphate <=> Sedoheptulose 7-phosphate. Reaction R01845. No gene is listed for this step.
Step 11: Sedoheptulose 7-phosphate + D-Glyceraldehyde 3-phosphate <=> D-Ribose 5-phosphate + D-Xylulose 5-phosphate (R01641, EC 2.2.1.1). Catalysed by transketolase: tkt1.
Step 12: D-Ribose 5-phosphate <=> D-Ribulose 5-phosphate (R01056, EC 5.3.1.6). Catalysed by ribose 5-phosphate isomerase A: rpiA (HVMH_1774).
Step 13: From the product of step 11: D-Xylulose 5-phosphate <=> D-Ribulose 5-phosphate. D-Ribulose 5-phosphate <=> D-Xylulose 5-phosphate (R01529, EC 5.1.3.1). Catalysed by ribulose-phosphate 3-epimerase: rpe (HVMH_0305).
Step 14: D-Ribulose 5-phosphate <=> D-Ribulose 1,5-bisphosphate. ATP + D-Ribulose 5-phosphate <=> ADP + D-Ribulose 1,5-bisphosphate (R01523, EC 2.7.1.19). Catalysed by phosphoribulokinase: prk (HVMH_0008).

[Tetrahydrofolate biosynthesis, GTP => THF (module M00126, partly present)]
Step 1: GTP <=> Formamidopyrimidine nucleoside triphosphate. Reaction R00428 (folE2), as in step 1 of module M00988.
Step 2: Formamidopyrimidine nucleoside triphosphate <=> 2,5-Diaminopyrimidine nucleoside triphosphate. Reaction R05046 (folE2), as in step 2 of module M00988.
Step 3: 2,5-Diaminopyrimidine nucleoside triphosphate <=> 2,5-Diamino-6-(5'-triphosphoryl-3',4'-trihydroxy-2'-oxopentyl)-amino-4-oxopyrimidine. Reaction R05048 (folE2), as in step 3 of module M00988.
Step 4: 2,5-Diamino-6-(5'-triphosphoryl-3',4'-trihydroxy-2'-oxopentyl)-amino-4-oxopyrimidine <=> 7,8-Dihydroneopterin 3'-triphosphate. Reaction R04639 (folE2), as in step 4 of module M00988.
Step 5: 7,8-Dihydroneopterin 3'-triphosphate <=> Dihydroneopterin phosphate. Reaction R04638. No gene is listed for this step.
Step 6: Dihydroneopterin phosphate <=> 7,8-Dihydroneopterin. Reaction R04621. No gene is listed for this step.
Step 7: 7,8-Dihydroneopterin <=> 6-(Hydroxymethyl)-7,8-dihydropterin. 7,8-Dihydroneopterin <=> Glycolaldehyde + 6-(Hydroxymethyl)-7,8-dihydropterin (R03504, EC 4.1.2.25). Catalysed by 7,8-dihydroneopterin aldolase/epimerase/oxygenase: HVMH_0448.
Step 8: 6-(Hydroxymethyl)-7,8-dihydropterin <=> 6-Hydroxymethyl-7,8-dihydropterin diphosphate. ATP + 6-(Hydroxymethyl)-7,8-dihydropterin <=> AMP + 6-Hydroxymethyl-7,8-dihydropterin diphosphate (R03503, EC 2.7.6.3). Catalysed by 2-amino-4-hydroxy-6-hydroxymethyldihydropteridine diphosphokinase: folK (HVMH_1766).
Step 9: From the product of step 7: 6-(Hydroxymethyl)-7,8-dihydropterin <=> Dihydropteroate. 6-(Hydroxymethyl)-7,8-dihydropterin + 4-Aminobenzoate <=> Dihydropteroate + H2O (R03066, EC 2.5.1.15). Catalysed by dihydropteroate synthase: HVMH_1579.
Step 10: From the product of step 8: 6-Hydroxymethyl-7,8-dihydropterin diphosphate <=> Dihydropteroate. 6-Hydroxymethyl-7,8-dihydropterin diphosphate + 4-Aminobenzoate <=> Diphosphate + Dihydropteroate (R03067, EC 2.5.1.15). Catalysed by dihydropteroate synthase: HVMH_1579.
Step 11: Dihydropteroate <=> Dihydrofolate. ATP + Dihydropteroate + L-Glutamate <=> ADP + Orthophosphate + Dihydrofolate (R02237, EC 6.3.2.12, 6.3.2.17). Catalysed by dihydrofolate synthase / folylpolyglutamate synthase: folC (HVMH_1586).
Step 12: Dihydrofolate <=> Tetrahydrofolate. Tetrahydrofolate + NAD+ <=> Dihydrofolate + NADH + H+ (R00936, EC 1.5.1.3). Catalysed by dihydrofolate reductase: folA (HVMH_0709); dihydromonapterin reductase / dihydrofolate reductase: HVMH_1990. Alternatively: Tetrahydrofolate + NADP+ <=> Dihydrofolate + NADPH + H+ (R00939, EC 1.5.1.3). Catalysed by dihydrofolate reductase: folA; dihydromonapterin reductase / dihydrofolate reductase: HVMH_1990.

[KDO2-lipid A biosynthesis, Raetz pathway, LpxL-LpxM type (module M00060, partly present)]
Step 1: UDP-N-acetyl-alpha-D-glucosamine <=> UDP-3-O-(3-hydroxytetradecanoyl)-N-acetylglucosamine. (3R)-3-Hydroxytetradecanoyl-[acyl-carrier protein] + UDP-N-acetyl-alpha-D-glucosamine <=> Acyl-carrier protein + UDP-3-O-(3-hydroxytetradecanoyl)-N-acetylglucosamine (R04567, EC 2.3.1.129). Catalysed by UDP-N-acetylglucosamine acyltransferase: lpxA (HVMH_1277).
Step 2: UDP-3-O-(3-hydroxytetradecanoyl)-N-acetylglucosamine <=> UDP-3-O-(3-hydroxytetradecanoyl)-D-glucosamine. UDP-3-O-(3-hydroxytetradecanoyl)-N-acetylglucosamine + H2O <=> UDP-3-O-(3-hydroxytetradecanoyl)-D-glucosamine + Acetate (R04587, EC 3.5.1.108). Catalysed by UDP-3-O-[3-hydroxymyristoyl] N-acetylglucosamine deacetylase: lpxC (HVMH_0725).
Step 3: UDP-3-O-(3-hydroxytetradecanoyl)-D-glucosamine <=> UDP-2,3-bis(3-hydroxytetradecanoyl)glucosamine. UDP-3-O-(3-hydroxytetradecanoyl)-D-glucosamine + (3R)-3-Hydroxytetradecanoyl-[acyl-carrier protein] <=> UDP-2,3-bis(3-hydroxytetradecanoyl)glucosamine + Acyl-carrier protein (R04550, EC 2.3.1.191). Catalysed by UDP-3-O-[3-hydroxymyristoyl] glucosamine N-acyltransferase: lpxD (HVMH_1279).
Step 4: UDP-2,3-bis(3-hydroxytetradecanoyl)glucosamine <=> Lipid X. UDP-2,3-bis(3-hydroxytetradecanoyl)glucosamine + H2O <=> UMP + Lipid X (R04549, EC 3.6.1.54). Catalysed by UDP-2,3-diacylglucosamine hydrolase: lpxH (HVMH_1001).
Step 5: UDP-2,3-bis(3-hydroxytetradecanoyl)glucosamine + Lipid X <=> Lipid A disaccharide. UDP-2,3-bis(3-hydroxytetradecanoyl)glucosamine + Lipid X <=> UDP + Lipid A disaccharide (R04606, EC 2.4.1.182). Catalysed by lipid-A-disaccharide synthase: lpxB (HVMH_1276).
Step 6: Lipid A disaccharide <=> 2,3,2'3'-Tetrakis(3-hydroxytetradecanoyl)-D-glucosaminyl-1,6-beta-D-glucosamine 1,4'-bisphosphate. ATP + Lipid A disaccharide <=> ADP + 2,3,2'3'-Tetrakis(3-hydroxytetradecanoyl)-D-glucosaminyl-1,6-beta-D-glucosamine 1,4'-bisphosphate (R04657, EC 2.7.1.130). Catalysed by tetraacyldisaccharide 4'-kinase: lpxK (HVMH_1028).
Step 7: 2,3,2'3'-Tetrakis(3-hydroxytetradecanoyl)-D-glucosaminyl-1,6-beta-D-glucosamine 1,4'-bisphosphate <=> 3-Deoxy-D-manno-octulosonyl-lipid IV(A). 2,3,2'3'-Tetrakis(3-hydroxytetradecanoyl)-D-glucosaminyl-1,6-beta-D-glucosamine 1,4'-bisphosphate + CMP-3-deoxy-D-manno-octulosonate <=> 3-Deoxy-D-manno-octulosonyl-lipid IV(A) + CMP (R04658, EC 2.4.99.12). Catalysed by 3-deoxy-D-manno-octulosonic-acid transferase: HVMH_1892, kdtA (HVMH_2254).
Step 8: 3-Deoxy-D-manno-octulosonyl-lipid IV(A) <=> KDO2-lipid IVA. 3-Deoxy-D-manno-octulosonyl-lipid IV(A) + CMP-3-deoxy-D-manno-octulosonate <=> KDO2-lipid IVA + CMP (R05074, EC 2.4.99.13). Catalysed by 3-deoxy-D-manno-octulosonic-acid transferase: HVMH_1892, kdtA.
Step 9: KDO2-lipid IVA <=> Lauroyl-KDO2-lipid IV(A). Dodecanoyl-[acyl-carrier protein] + KDO2-lipid IVA <=> Lauroyl-KDO2-lipid IV(A) + Acyl-carrier protein (R05146, EC 2.3.1.241). Catalysed by Kdo2-lipid IVA lauroyltransferase/acyltransferase: HVMH_0243, lpxL (HVMH_1759).
Step 10: Lauroyl-KDO2-lipid IV(A) <=> KDO2-lipid A. Reaction R05075. No gene is listed for this step.

[Methionine biosynthesis, aspartate => homoserine => methionine (module M00017, partly present)]
Step 1: L-Aspartate <=> 4-Phospho-L-aspartate. Reaction R00480 (HVMH_0178, lysC), as in step 1 of module M00016.
Step 2: 4-Phospho-L-aspartate <=> L-Aspartate 4-semialdehyde. Reaction R02291 (asd), as in step 2 of module M00016.
Step 3: L-Aspartate 4-semialdehyde <=> L-Homoserine. Reaction R01773 (hom), as in step 3 of module M00018. Alternatively: Reaction R01775 (hom), as in step 3 of module M00018.
Step 4: L-Homoserine <=> O-Succinyl-L-homoserine. Succinyl-CoA + L-Homoserine <=> CoA + O-Succinyl-L-homoserine (R01777, EC 2.3.1.46). Catalysed by homoserine O-acetyltransferase/O-succinyltransferase: metX (HVMH_0420).
Step 5: O-Succinyl-L-homoserine <=> L-Cystathionine. Reaction R03260. No gene is listed for this step.
Step 6: From the product of step 3: L-Homoserine <=> O-Phospho-L-homoserine. Reaction R01771 (thrB), as in step 4 of module M00018.
Step 7: O-Phospho-L-homoserine <=> L-Cystathionine. Reaction R13363. No gene is listed for this step.
Step 8: L-Cystathionine <=> L-Homocysteine. L-Cystathionine + H2O <=> L-Homocysteine + Ammonia + Pyruvate (R01286, EC 4.4.1.13). Catalysed by cysteine-S-conjugate beta-lyase: HVMH_1692.
Step 9: L-Homocysteine <=> L-Methionine. 5-Methyltetrahydrofolate + L-Homocysteine <=> Tetrahydrofolate + L-Methionine (R00946, EC 2.1.1.13). Catalysed by 5-methyltetrahydrofolate--homocysteine methyltransferase: metH (HVMH_0226). Alternatively: 5-Methyltetrahydropteroyltri-L-glutamate + L-Homocysteine <=> Tetrahydropteroyltri-L-glutamate + L-Methionine (R04405, EC 2.1.1.14). Catalysed by 5-methyltetrahydropteroyltriglutamate--homocysteine methyltransferase: metE (HVMH_2147).

[Riboflavin biosynthesis, plants and bacteria, GTP => riboflavin/FMN/FAD (module M00125, partly present)]
Step 1: GTP <=> 2,5-Diamino-6-(5-phospho-D-ribosylamino)pyrimidin-4(3H)-one. GTP + 4 H2O <=> Formate + 2,5-Diamino-6-(5-phospho-D-ribosylamino)pyrimidin-4(3H)-one + 2 Orthophosphate (R00425, EC 3.5.4.25). Catalysed by 3,4-dihydroxy 2-butanone 4-phosphate synthase / GTP cyclohydrolase II: ribB (HVMH_1453).
Step 2: 2,5-Diamino-6-(5-phospho-D-ribosylamino)pyrimidin-4(3H)-one <=> 5-Amino-6-(5'-phosphoribosylamino)uracil. 2,5-Diamino-6-(5-phospho-D-ribosylamino)pyrimidin-4(3H)-one + H2O <=> 5-Amino-6-(5'-phosphoribosylamino)uracil + Ammonia (R03459, EC 3.5.4.26). Catalysed by diaminohydroxyphosphoribosylaminopyrimidine deaminase / 5-amino-6-(5-phosphoribosylamino)uracil reductase: ribD (HVMH_1455).
Step 3: 5-Amino-6-(5'-phosphoribosylamino)uracil <=> 5-Amino-6-(5'-phospho-D-ribitylamino)uracil. 5-Amino-6-(5'-phospho-D-ribitylamino)uracil + NADP+ <=> 5-Amino-6-(5'-phosphoribosylamino)uracil + NADPH + H+ (R03458, EC 1.1.1.193). Catalysed by diaminohydroxyphosphoribosylaminopyrimidine deaminase / 5-amino-6-(5-phosphoribosylamino)uracil reductase: ribD.
Step 4: 5-Amino-6-(5'-phospho-D-ribitylamino)uracil <=> 5-Amino-6-(1-D-ribitylamino)uracil. Reaction R07280. No gene is listed for this step.
Step 5: New starting compound: D-Ribulose 5-phosphate <=> L-3,4-Dihydroxybutan-2-one 4-phosphate. D-Ribulose 5-phosphate <=> L-3,4-Dihydroxybutan-2-one 4-phosphate + Formate (R07281, EC 4.1.99.12). Catalysed by 3,4-dihydroxy 2-butanone 4-phosphate synthase / GTP cyclohydrolase II: ribB.
Step 6: 5-Amino-6-(1-D-ribitylamino)uracil + L-3,4-Dihydroxybutan-2-one 4-phosphate <=> 6,7-Dimethyl-8-(D-ribityl)lumazine. 5-Amino-6-(1-D-ribitylamino)uracil + L-3,4-Dihydroxybutan-2-one 4-phosphate <=> 6,7-Dimethyl-8-(D-ribityl)lumazine + 2 H2O + Orthophosphate (R04457, EC 2.5.1.78). Catalysed by 6,7-dimethyl-8-ribityllumazine synthase: ribH (HVMH_1452).
Step 7: 6,7-Dimethyl-8-(D-ribityl)lumazine <=> Riboflavin. 2 6,7-Dimethyl-8-(D-ribityl)lumazine <=> Riboflavin + 5-Amino-6-(1-D-ribitylamino)uracil (R00066, EC 2.5.1.9). Catalysed by riboflavin synthase: HVMH_1454.
Step 8: Riboflavin <=> FMN. ATP + Riboflavin <=> ADP + FMN (R00549, EC 2.7.1.26). Catalysed by riboflavin kinase / FMN adenylyltransferase: HVMH_1899.
Step 9: FMN <=> FAD. ATP + FMN <=> Diphosphate + FAD (R00161, EC 2.7.7.2). Catalysed by riboflavin kinase / FMN adenylyltransferase: HVMH_1899.

[Reductive citrate cycle (Arnon-Buchanan cycle) (module M00173, partly present)]
Step 1: Acetyl-CoA <=> Pyruvate. Reaction R01196 or R10866. No gene is listed for this step.
Step 2: Pyruvate <=> Phosphoenolpyruvate. ATP + Pyruvate + H2O <=> AMP + Phosphoenolpyruvate + Orthophosphate (R00199, EC 2.7.9.2). Catalysed by pyruvate, water dikinase: ppsA (HVMH_1193).
Step 3: Phosphoenolpyruvate <=> Oxaloacetate. Orthophosphate + Oxaloacetate <=> H2O + Phosphoenolpyruvate + CO2 (R00345, EC 4.1.1.31). Catalysed by phosphoenolpyruvate carboxylase: ppc (HVMH_1760).
Step 4: Oxaloacetate <=> (S)-Malate. Reaction R00342. No gene is listed for this step.
Step 5: (S)-Malate <=> Fumarate. Reaction R01082 (fumC-2), as in step 9 of module M00009.
Step 6: Fumarate <=> Succinate. Reaction R02164 (sdhA, sdhB, sdhC, HVMH_2203), as in step 8 of module M00009.
Step 7: Succinate <=> Succinyl-CoA. Reaction R00405 (sucD, sucC), as in step 7 of module M00009.
Step 8: Succinyl-CoA <=> 2-Oxoglutarate. Reaction R01197. No gene is listed for this step.
Step 9: 2-Oxoglutarate <=> Isocitrate. Reaction R00267 (HVMH_1117), as in step 3 of module M00010.
Step 10: Isocitrate <=> cis-Aconitate. Reaction R01900 (acnB), as in step 2 of module M00010.
Step 11: cis-Aconitate <=> Citrate. Reaction R01325 (acnB), as in step 2 of module M00010.
Step 12: Citrate <=> (3S)-Citryl-CoA. Reaction R01322. No gene is listed for this step.
Step 13: (3S)-Citryl-CoA <=> Oxaloacetate + Acetyl-CoA. Reaction R00354. No gene is listed for this step.

[Photorespiration (module M00532, partly present)]
Step 1: D-Ribulose 1,5-bisphosphate <=> 2-Phosphoglycolate + 3-Phospho-D-glycerate. D-Ribulose 1,5-bisphosphate + Oxygen <=> 3-Phospho-D-glycerate + 2-Phosphoglycolate (R03140, EC 4.1.1.39). Catalysed by ribulose-bisphosphate carboxylase large chain: cbbL2, cbbM, cbbL1; ribulose-bisphosphate carboxylase small chain: cbbS2, cbbS1.
Step 2: 2-Phosphoglycolate <=> Glycolate. 2-Phosphoglycolate + H2O <=> Glycolate + Orthophosphate (R01334, EC 3.1.3.18). Catalysed by phosphoglycolate phosphatase: gph1 (HVMH_0306), ppaX (HVMH_1636).
Step 3: Glycolate + Oxygen <=> Glyoxylate + Hydrogen peroxide (R00475, EC 1.1.3.15). Catalysed by glycolate dehydrogenase FAD-linked subunit: HVMH_2095; glycolate dehydrogenase FAD-binding subunit: glcE (HVMH_2096); glycolate dehydrogenase iron-sulfur subunit: glcF (HVMH_2097).
